Path2Models BMID000000140436: Isoquinoline alkaloid biosynthesis
Organism: Brachyspira murdochii (strain ATCC 51284 / DSM 12563 / 56-150)
2 reactions and 4 genes.
The model assigns no subsystems; reactions are grouped by the KEGG pathway of their KEGG reaction, so a group may be only a fragment of its pathway. Arrows are two-way because the pipeline did not curate directions.

- 2-oxoglutarate + L-tyrosine zwitterion ⇌ 3-(4-hydroxyphenyl)pyruvate + L-glutamate in the intracellular. L-tyrosine:2-oxoglutarate aminotransferase (EC 2.6.1.1, 2.6.1.5, 2.6.1.57, 2.6.1.9), encoded by Bmur_0519 or Bmur_2610 or Bmur_1615 or Bmur_1623.
- H(+) + H2O + dioxygen + L-tyrosine zwitterion ⇌ H(+) + NH4(+) + 3-(4-hydroxyphenyl)pyruvate + hydrogen peroxide in the intracellular. L-Tyrosine:oxygen oxidoreductase (deaminating) (EC 1.4.3.2), encoded by Bmur_0519 or Bmur_1615 or Bmur_1623 or Bmur_2610.

Genes: Bmur_0519, Bmur_2610, Bmur_1615, Bmur_1623